Pathway: Metabolic pathways - Myxococcus xanthus (part 2 of 8)
KEGG pathway mxa01100
Organism: Myxococcus xanthus (Prokaryotes > Bacteria > Myxococcota > Myxococcus)
Projected from a reference pathway through KEGG orthologs, so not all of it need apply to this organism.

## Lysine biosynthesis, succinyl-DAP pathway, aspartate => lysine (module M00016, complete in this genome)
(9) meso-2,6-Diaminoheptanedioate <=> L-Lysine. meso-2,6-Diaminoheptanedioate <=> L-Lysine + CO2 (R00451, EC 4.1.1.20). Catalysed by diaminopimelate decarboxylase: MXAN_2358, lysA (MXAN_5929).

## Methionine biosynthesis, aspartate => homoserine => methionine (module M00017, complete in this genome)
(1) L-Aspartate <=> 4-Phospho-L-aspartate. Reaction R00480 (MXAN_3466, MXAN_4877, MXAN_0971, MXAN_2278), as in step 1 of module M00016.
(2) 4-Phospho-L-aspartate <=> L-Aspartate 4-semialdehyde. Reaction R02291 (MXAN_2560, asd), as in step 2 of module M00016.
(3) L-Aspartate 4-semialdehyde <=> L-Homoserine. L-Homoserine + NAD+ <=> L-Aspartate 4-semialdehyde + NADH + H+ (R01773, EC 1.1.1.3). Catalysed by bifunctional aspartokinase / homoserine dehydrogenase 1: MXAN_0971, MXAN_2278. Alternatively: L-Homoserine + NADP+ <=> L-Aspartate 4-semialdehyde + NADPH + H+ (R01775, EC 1.1.1.3). Catalysed by bifunctional aspartokinase / homoserine dehydrogenase 1: MXAN_0971, MXAN_2278.
(4) L-Homoserine <=> O-Succinyl-L-homoserine. Succinyl-CoA + L-Homoserine <=> CoA + O-Succinyl-L-homoserine (R01777, EC 2.3.1.46). Catalysed by homoserine O-acetyltransferase/O-succinyltransferase: MXAN_5902.
(5) O-Succinyl-L-homoserine <=> L-Cystathionine. O-Succinyl-L-homoserine + L-Cysteine <=> L-Cystathionine + Succinate (R03260, EC 2.5.1.48). Catalysed by cystathionine gamma-synthase: MXAN_0970, MXAN_1955.
(6) From the product of step 3: L-Homoserine <=> O-Phospho-L-homoserine. ATP + L-Homoserine <=> ADP + O-Phospho-L-homoserine (R01771, EC 2.7.1.39). Catalysed by homoserine kinase type II: MXAN_2524.
(7) O-Phospho-L-homoserine <=> L-Cystathionine. Reaction R13363. No gene is listed for this step.
(8) L-Cystathionine <=> L-Homocysteine. L-Cystathionine + H2O <=> L-Homocysteine + Ammonia + Pyruvate (R01286, EC 4.4.1.13). Catalysed by cysteine-S-conjugate beta-lyase: MXAN_0969.
(9) L-Homocysteine <=> L-Methionine. 5-Methyltetrahydrofolate + L-Homocysteine <=> Tetrahydrofolate + L-Methionine (R00946, EC 2.1.1.13). Catalysed by 5-methyltetrahydrofolate--homocysteine methyltransferase: metH (MXAN_1971).

## Deoxyribonucleotide biosynthesis, ADP/GDP/CDP/UDP => dATP/dGTP/dCTP/dUTP (module M00053, complete in this genome)
(1) ADP <=> dADP. dADP + Thioredoxin disulfide + H2O <=> Thioredoxin + ADP (R02017, EC 1.17.4.1). Catalysed by ribonucleoside-diphosphate reductase alpha chain: MXAN_2925, MXAN_5057; ribonucleoside-diphosphate reductase beta chain: MXAN_5058.
(2) dADP <=> dATP. ATP + dADP <=> ADP + dATP (R01137, EC 2.7.4.6). Catalysed by nucleoside-diphosphate kinase: ndk (MXAN_3543).
(3) New starting compound: GDP <=> dGDP. dGDP + Thioredoxin disulfide + H2O <=> GDP + Thioredoxin (R02019, EC 1.17.4.1). Catalysed by ribonucleoside-diphosphate reductase alpha chain: MXAN_2925, MXAN_5057; ribonucleoside-diphosphate reductase beta chain: MXAN_5058.
(4) dGDP <=> dGTP. ATP + dGDP <=> ADP + dGTP (R01857, EC 2.7.4.6). Catalysed by nucleoside-diphosphate kinase: ndk.
(5) New starting compound: CDP <=> dCDP. dCDP + Thioredoxin disulfide + H2O <=> Thioredoxin + CDP (R02024, EC 1.17.4.1). Catalysed by ribonucleoside-diphosphate reductase alpha chain: MXAN_2925, MXAN_5057; ribonucleoside-diphosphate reductase beta chain: MXAN_5058.
(6) dCDP <=> dCTP. ATP + dCDP <=> ADP + dCTP (R02326, EC 2.7.4.6). Catalysed by nucleoside-diphosphate kinase: ndk.
(7) New starting compound: UDP <=> dUDP. dUDP + Thioredoxin disulfide + H2O <=> Thioredoxin + UDP (R02018, EC 1.17.4.1). Catalysed by ribonucleoside-diphosphate reductase alpha chain: MXAN_2925, MXAN_5057; ribonucleoside-diphosphate reductase beta chain: MXAN_5058.
(8) dUDP <=> dUTP. ATP + dUDP <=> ADP + dUTP (R02331, EC 2.7.4.6). Catalysed by nucleoside-diphosphate kinase: ndk.

## PreQ1 biosynthesis, GTP => 7-Aminomethyl-7-deazaguanine (module M00988, complete in this genome)
(1) GTP <=> Formamidopyrimidine nucleoside triphosphate. Reaction R00428 (MXAN_2955), as in step 1 of module M00126.
(2) Formamidopyrimidine nucleoside triphosphate <=> 2,5-Diaminopyrimidine nucleoside triphosphate. Reaction R05046 (MXAN_2955), as in step 2 of module M00126.
(3) 2,5-Diaminopyrimidine nucleoside triphosphate <=> 2,5-Diamino-6-(5'-triphosphoryl-3',4'-trihydroxy-2'-oxopentyl)-amino-4-oxopyrimidine. Reaction R05048 (MXAN_2955), as in step 3 of module M00126.
(4) 2,5-Diamino-6-(5'-triphosphoryl-3',4'-trihydroxy-2'-oxopentyl)-amino-4-oxopyrimidine <=> 7,8-Dihydroneopterin 3'-triphosphate. Reaction R04639 (MXAN_2955), as in step 4 of module M00126.
(5) 7,8-Dihydroneopterin 3'-triphosphate <=> 6-Carboxy-5,6,7,8-tetrahydropterin. 7,8-Dihydroneopterin 3'-triphosphate + H2O <=> 6-Carboxy-5,6,7,8-tetrahydropterin + Acetaldehyde + Triphosphate (R09959, EC 4.1.2.50). Catalysed by 6-pyruvoyltetrahydropterin/6-carboxytetrahydropterin synthase: MXAN_6868.
(6) 6-Carboxy-5,6,7,8-tetrahydropterin <=> 7-Carboxy-7-carbaguanine. 6-Carboxy-5,6,7,8-tetrahydropterin <=> 7-Carboxy-7-carbaguanine + Ammonia (R10002, EC 4.3.99.3). Catalysed by 7-carboxy-7-deazaguanine synthase: MXAN_0478.
(7) 7-Carboxy-7-carbaguanine <=> 7-Cyano-7-carbaguanine. 2 ATP + Ammonia + 7-Carboxy-7-carbaguanine <=> 2 AMP + 2 Diphosphate + 7-Cyano-7-carbaguanine (R09978, EC 6.3.4.20). Catalysed by 7-cyano-7-deazaguanine synthase: exsB (MXAN_6417).
(8) 7-Cyano-7-carbaguanine <=> 7-Aminomethyl-7-carbaguanine. 7-Aminomethyl-7-carbaguanine + 2 NADP+ <=> 7-Cyano-7-carbaguanine + 2 NADPH + 2 H+ (R07605, EC 1.7.1.13). Catalysed by 7-cyano-7-deazaguanine reductase: MXAN_6316.

## UDP-MurNAc biosynthesis, Fru-6P => UDP-MurNAc (module M00995, complete in this genome)
(1) D-Fructose 6-phosphate <=> D-Glucosamine 6-phosphate. L-Glutamine + D-Fructose 6-phosphate <=> L-Glutamate + D-Glucosamine 6-phosphate (R00768, EC 2.6.1.16). Catalysed by glutamine---fructose-6-phosphate transaminase (isomerizing): glmS (MXAN_0501), glmS (MXAN_1386).
(2) D-Glucosamine 6-phosphate <=> alpha-D-Glucosamine 1-phosphate. alpha-D-Glucosamine 1-phosphate <=> D-Glucosamine 6-phosphate (R02060, EC 5.4.2.10). Catalysed by phosphoglucosamine mutase: glmM (MXAN_4352).
(3) alpha-D-Glucosamine 1-phosphate <=> N-Acetyl-alpha-D-glucosamine 1-phosphate. Acetyl-CoA + alpha-D-Glucosamine 1-phosphate <=> CoA + N-Acetyl-alpha-D-glucosamine 1-phosphate (R05332, EC 2.3.1.157). Catalysed by bifunctional UDP-N-acetylglucosamine pyrophosphorylase / glucosamine-1-phosphate N-acetyltransferase: glmU (MXAN_1385).
(4) N-Acetyl-alpha-D-glucosamine 1-phosphate <=> UDP-N-acetyl-alpha-D-glucosamine. UTP + N-Acetyl-alpha-D-glucosamine 1-phosphate <=> Diphosphate + UDP-N-acetyl-alpha-D-glucosamine (R00416, EC 2.7.7.23). Catalysed by bifunctional UDP-N-acetylglucosamine pyrophosphorylase / glucosamine-1-phosphate N-acetyltransferase: glmU.
(5) UDP-N-acetyl-alpha-D-glucosamine <=> UDP-N-acetyl-3-(1-carboxyvinyl)-D-glucosamine. Phosphoenolpyruvate + UDP-N-acetyl-alpha-D-glucosamine <=> UDP-N-acetyl-3-(1-carboxyvinyl)-D-glucosamine + Orthophosphate (R00660, EC 2.5.1.7). Catalysed by UDP-N-acetylglucosamine 1-carboxyvinyltransferase: murA (MXAN_4909).
(6) UDP-N-acetyl-3-(1-carboxyvinyl)-D-glucosamine <=> UDP-N-acetylmuramate. UDP-N-acetylmuramate + NAD+ <=> UDP-N-acetyl-3-(1-carboxyvinyl)-D-glucosamine + NADH + H+ (R03191, EC 1.3.1.98). Catalysed by UDP-N-acetylmuramate dehydrogenase: murB (MXAN_5602). Alternatively: UDP-N-acetylmuramate + NADP+ <=> UDP-N-acetyl-3-(1-carboxyvinyl)-D-glucosamine + NADPH + H+ (R03192, EC 1.3.1.98). Catalysed by UDP-N-acetylmuramate dehydrogenase: murB.

## Tryptophan biosynthesis, chorismate => tryptophan (module M00023, complete in this genome)
(1) Chorismate <=> Anthranilate. Chorismate + Ammonia <=> Anthranilate + Pyruvate + H2O (R00985, EC 4.1.3.27). Catalysed by anthranilate synthase component I: MXAN_6072; anthranilate synthase component II: MXAN_6071. Alternatively: Chorismate + L-Glutamine <=> Anthranilate + Pyruvate + L-Glutamate (R00986, EC 4.1.3.27). Catalysed by anthranilate synthase component I: MXAN_6072; anthranilate synthase component II: MXAN_6071.
(2) Anthranilate <=> N-(5-Phospho-D-ribosyl)anthranilate. N-(5-Phospho-D-ribosyl)anthranilate + Diphosphate <=> Anthranilate + 5-Phospho-alpha-D-ribose 1-diphosphate (R01073, EC 2.4.2.18). Catalysed by anthranilate phosphoribosyltransferase: trpD (MXAN_6062).
(3) N-(5-Phospho-D-ribosyl)anthranilate <=> 1-(2-Carboxyphenylamino)-1-deoxy-D-ribulose 5-phosphate (R03509, EC 5.3.1.24). Catalysed by phosphoribosylanthranilate isomerase: trpF (MXAN_6064).
(4) 1-(2-Carboxyphenylamino)-1-deoxy-D-ribulose 5-phosphate <=> Indoleglycerol phosphate. 1-(2-Carboxyphenylamino)-1-deoxy-D-ribulose 5-phosphate <=> Indoleglycerol phosphate + CO2 + H2O (R03508, EC 4.1.1.48). Catalysed by indole-3-glycerol phosphate synthase: trpC (MXAN_6063).
(5) Indoleglycerol phosphate <=> L-Tryptophan. L-Serine + Indoleglycerol phosphate <=> L-Tryptophan + D-Glyceraldehyde 3-phosphate + H2O (R02722, EC 4.2.1.20). Catalysed by tryptophan synthase alpha chain: trpA (MXAN_6066); tryptophan synthase beta chain: trpB (MXAN_6065).

## Glyoxylate cycle (module M00012, complete in this genome)
(1) Acetyl-CoA + Oxaloacetate <=> Citrate. Reaction R00351 (citZ, gltA), as in step 1 of module M00009.
(2) Citrate <=> cis-Aconitate. Reaction R01325 (acnA), as in step 2 of module M00009.
(3) cis-Aconitate <=> Isocitrate. Reaction R01900 (acnA), as in step 2 of module M00009.
(4) Isocitrate <=> Glyoxylate. Isocitrate <=> Succinate + Glyoxylate (R00479, EC 4.1.3.1). Catalysed by isocitrate/methylisocitrate lyase: aceA (MXAN_6442).
(5) Acetyl-CoA + Glyoxylate <=> (S)-Malate. (S)-Malate + CoA <=> Acetyl-CoA + H2O + Glyoxylate (R00472, EC 2.3.3.9). Catalysed by malate synthase: aceB (MXAN_6441).
(6) (S)-Malate <=> Oxaloacetate. Reaction R00342 (mdh), as in step 10 of module M00009.

## Lycopene biosynthesis, geranylgeranyl-PP => lycopene (module M00097, complete in this genome)
(1) Geranylgeranyl diphosphate <=> Prephytoene diphosphate. 2 Geranylgeranyl diphosphate <=> Diphosphate + Prephytoene diphosphate (R02065, EC 2.5.1.32). Catalysed by 15-cis-phytoene synthase: crtB (MXAN_0896).
(2) Prephytoene diphosphate <=> 15-cis-Phytoene. Prephytoene diphosphate <=> Diphosphate + 15-cis-Phytoene (R04218, EC 2.5.1.32). Catalysed by 15-cis-phytoene synthase: crtB.
(3) 15-cis-Phytoene <=> 15,9'-dicis-Phytofluene. Reaction R09653. No gene is listed for this step.
(4) 15,9'-dicis-Phytofluene <=> 9,15,9'-tricis-zeta-Carotene. Reaction R09654. No gene is listed for this step.
(5) 9,15,9'-tricis-zeta-Carotene <=> 9,9'-dicis-zeta-Carotene. Reaction R09655. No gene is listed for this step.
(6) 9,9'-dicis-zeta-Carotene <=> 7,9,9'-tricis-Neurosporene. Reaction R09656. No gene is listed for this step.
(7) 7,9,9'-tricis-Neurosporene <=> 7,9,7',9'-tetracis-Lycopene. Reaction R09658. No gene is listed for this step.
(8) 7,9,7',9'-tetracis-Lycopene <=> Lycopene. Reaction R07512. No gene is listed for this step.
(9) From the product of step 2: 15-cis-Phytoene <=> all-trans-Phytofluene. 15-cis-Phytoene + Acceptor <=> all-trans-Phytofluene + Reduced acceptor (R09692, EC 1.3.99.28, 1.3.99.29, 1.3.99.31). Catalysed by phytoene desaturase: crtI (MXAN_0895), MXAN_4052, carC (MXAN_7517).
(10) all-trans-Phytofluene <=> all-trans-zeta-Carotene. all-trans-Phytofluene + Acceptor <=> all-trans-zeta-Carotene + Reduced acceptor (R04787, EC 1.3.99.28, 1.3.99.29, 1.3.99.31). Catalysed by phytoene desaturase: crtI, MXAN_4052, carC.
(11) all-trans-zeta-Carotene <=> all-trans-Neurosporene. all-trans-zeta-Carotene + Reduced acceptor + Oxygen <=> all-trans-Neurosporene + 2 H2O + Acceptor (R04798, EC 1.3.99.26, 1.3.99.28, 1.3.99.31). Catalysed by phytoene desaturase: crtI, MXAN_4052, carC.
(12) all-trans-Neurosporene <=> Lycopene. all-trans-Neurosporene + Reduced acceptor + Oxygen <=> Lycopene + Acceptor + 2 H2O (R04800, EC 1.3.99.26, 1.3.99.31). Catalysed by phytoene desaturase: crtI, MXAN_4052, carC.

## Trehalose biosynthesis, D-glucose-1P => trehalose (module M00565, complete in this genome)
(1) D-Glucose 1-phosphate <=> ADP-glucose. ATP + D-Glucose 1-phosphate <=> Diphosphate + ADP-glucose (R00948, EC 2.7.7.27). Catalysed by glucose-1-phosphate adenylyltransferase: glgC (MXAN_1524).
(2) ADP-glucose <=> Amylose. ADP-glucose + Amylose <=> ADP + Amylose (R02421, EC 2.4.1.21). Catalysed by starch synthase: glgA (MXAN_1296).
(3) Amylose <=> Starch (R02110, EC 2.4.1.18). Catalysed by 1,4-alpha-glucan branching enzyme: glgB (MXAN_3682), MXAN_5360; 1,4-alpha-glucan branching enzyme: MXAN_2994.
(4) Starch <=> Maltodextrin. Starch + n H2O <=> (n+1) Maltodextrin (R11261, EC 3.2.1.68). Catalysed by isoamylase: glgX (MXAN_0434), glgX (MXAN_1534), MXAN_5376.
(5) Maltodextrin <=> 1-alpha-D-[(1->4)-alpha-D-Glucosyl](n-1)-alpha-D-glucopyranoside (R01824, EC 5.4.99.15). Catalysed by (1->4)-alpha-D-glucan 1-alpha-D-glucosylmutase: treY (MXAN_1533).
(6) 1-alpha-D-[(1->4)-alpha-D-Glucosyl](n-1)-alpha-D-glucopyranoside <=> alpha,alpha-Trehalose. 1-alpha-D-[(1->4)-alpha-D-Glucosyl](n-1)-alpha-D-glucopyranoside + H2O <=> alpha,alpha-Trehalose + Maltodextrin (R11256, EC 3.2.1.141). Catalysed by maltooligosyltrehalose trehalohydrolase: treZ (MXAN_0541).

## Pyrimidine deoxyribonucleotide biosynthesis, UDP => dTTP (module M00938, complete in this genome)
(1) UDP <=> dUDP. Reaction R02018 (MXAN_2925, MXAN_5057, MXAN_5058), as in step 7 of module M00053.
(2) dUDP <=> dUTP. Reaction R02331 (ndk), as in step 8 of module M00053.
(3) dUTP <=> dUMP. dUTP + H2O <=> dUMP + Diphosphate (R02100, EC 3.6.1.23). Catalysed by dUTP diphosphatase: dut (MXAN_2076).
(4) dUMP <=> dTMP. dUMP + 5,10-Methylenetetrahydrofolate <=> Dihydrofolate + dTMP (R02101, EC 2.1.1.45). Catalysed by thymidylate synthase: thyA (MXAN_5942).
(5) dTMP <=> dTDP. ATP + dTMP <=> ADP + dTDP (R02094, EC 2.7.4.9). Catalysed by dTMP kinase: MXAN_2582, tmk (MXAN_3412).
(6) dTDP <=> dTTP. ATP + dTDP <=> ADP + dTTP (R02093, EC 2.7.4.6). Catalysed by nucleoside-diphosphate kinase: ndk.

## Guanine ribonucleotide biosynthesis, IMP => GDP,GTP (module M00050, complete in this genome)
(1) IMP <=> Xanthosine 5'-phosphate. IMP + NAD+ + H2O <=> Xanthosine 5'-phosphate + NADH + H+ (R01130, EC 1.1.1.205). Catalysed by IMP dehydrogenase: guaB (MXAN_3777).
(2) Xanthosine 5'-phosphate <=> GMP. ATP + Xanthosine 5'-phosphate + Ammonia <=> AMP + Diphosphate + GMP (R01230, EC 6.3.5.2). Catalysed by GMP synthase (glutamine-hydrolysing): guaA (MXAN_3775), MXAN_3825, MXAN_5631. Alternatively: ATP + Xanthosine 5'-phosphate + L-Glutamine + H2O <=> AMP + Diphosphate + GMP + L-Glutamate (R01231, EC 6.3.5.2). Catalysed by GMP synthase (glutamine-hydrolysing): guaA, MXAN_3825, MXAN_5631.
(3) GMP <=> GDP. ATP + GMP <=> ADP + GDP (R00332, EC 2.7.4.8). Catalysed by guanylate kinase: gmk (MXAN_4705).
(4) GDP <=> GTP. ATP + GDP <=> ADP + GTP (R00330, EC 2.7.4.6). Catalysed by nucleoside-diphosphate kinase: ndk.

## Pyrimidine ribonucleotide biosynthesis, UMP => UDP/UTP,CDP/CTP (module M00052, complete in this genome)
(1) UMP <=> UDP. ATP + UMP <=> ADP + UDP (R00158, EC 2.7.4.22). Catalysed by uridylate kinase: pyrH (MXAN_5342).
(2) UDP <=> UTP. ATP + UDP <=> ADP + UTP (R00156, EC 2.7.4.6). Catalysed by nucleoside-diphosphate kinase: ndk.
(3) UTP <=> CTP. ATP + UTP + Ammonia <=> ADP + Orthophosphate + CTP (R00571, EC 6.3.4.2). Catalysed by CTP synthase: pyrG (MXAN_1096). Alternatively: ATP + UTP + L-Glutamine + H2O <=> ADP + Orthophosphate + CTP + L-Glutamate (R00573, EC 6.3.4.2). Catalysed by CTP synthase: pyrG.
(4) CTP <=> CDP. ATP + CDP <=> ADP + CTP (R00570, EC 2.7.4.6). Catalysed by nucleoside-diphosphate kinase: ndk.

## NAD biosynthesis, aspartate => quinolinate => NAD (module M00115, complete in this genome)
(1) L-Aspartate <=> Iminoaspartate. L-Aspartate + Oxygen <=> Iminoaspartate + Hydrogen peroxide (R00481, EC 1.4.3.16). Catalysed by L-aspartate oxidase: nadB (MXAN_4629).
(2) Iminoaspartate <=> Quinolinate. Quinolinate + 2 H2O + Orthophosphate <=> Iminoaspartate + Glycerone phosphate (R04292, EC 2.5.1.72). Catalysed by quinolinate synthase: nadA (MXAN_2603).
(3) Quinolinate <=> Nicotinate D-ribonucleotide. Nicotinate D-ribonucleotide + Diphosphate + CO2 <=> Quinolinate + 5-Phospho-alpha-D-ribose 1-diphosphate (R03348, EC 2.4.2.19). Catalysed by nicotinate-nucleotide pyrophosphorylase (carboxylating): nadC (MXAN_4459).
(4) Nicotinate D-ribonucleotide <=> Deamino-NAD+. ATP + Nicotinate D-ribonucleotide <=> Diphosphate + Deamino-NAD+ (R03005, EC 2.7.7.18). Catalysed by nicotinate-nucleotide adenylyltransferase: nadD (MXAN_4185).
(5) Deamino-NAD+ <=> NAD+. ATP + Deamino-NAD+ + L-Glutamine + H2O <=> AMP + Diphosphate + NAD+ + L-Glutamate (R00257, EC 6.3.5.1). Catalysed by NAD+ synthase (glutamine-hydrolysing): MXAN_6851.

## Pantothenate biosynthesis, valine/L-aspartate => pantothenate (module M00119, complete in this genome)
(1) L-Valine <=> 3-Methyl-2-oxobutanoic acid. L-Valine + 2-Oxoglutarate <=> 3-Methyl-2-oxobutanoic acid + L-Glutamate (R01214, EC 2.6.1.42). Catalysed by branched-chain amino acid aminotransferase: ilvE (MXAN_2987).
(2) 3-Methyl-2-oxobutanoic acid <=> 2-Dehydropantoate. 5,10-Methylenetetrahydrofolate + 3-Methyl-2-oxobutanoic acid + H2O <=> Tetrahydrofolate + 2-Dehydropantoate (R01226, EC 2.1.2.11). Catalysed by 3-methyl-2-oxobutanoate hydroxymethyltransferase: panB (MXAN_2055).
(3) 2-Dehydropantoate <=> (R)-Pantoate. (R)-Pantoate + NADP+ <=> 2-Dehydropantoate + NADPH + H+ (R02472, EC 1.1.1.169). Catalysed by 2-dehydropantoate 2-reductase: panE (MXAN_3121).
(4) New starting compound: L-Aspartate <=> beta-Alanine. L-Aspartate <=> beta-Alanine + CO2 (R00489, EC 4.1.1.11). Catalysed by aspartate 1-decarboxylase: panD (MXAN_6830).
(5) (R)-Pantoate + beta-Alanine <=> Pantothenate. ATP + (R)-Pantoate + beta-Alanine <=> AMP + Diphosphate + Pantothenate (R02473, EC 6.3.2.1). Catalysed by pantoate--beta-alanine ligase: panC (MXAN_2056).

## Coenzyme A biosynthesis, pantothenate => CoA (module M00120, complete in this genome)
(1) Pantothenate <=> D-4'-Phosphopantothenate. ATP + Pantothenate <=> ADP + D-4'-Phosphopantothenate (R03018, EC 2.7.1.33). Catalysed by type I pantothenate kinase: coaA (MXAN_2325); type III pantothenate kinase: MXAN_4151.
(2) D-4'-Phosphopantothenate <=> (R)-4'-Phosphopantothenoyl-L-cysteine. CTP + D-4'-Phosphopantothenate + L-Cysteine <=> CMP + Diphosphate + (R)-4'-Phosphopantothenoyl-L-cysteine (R04231, EC 6.3.2.5). Catalysed by phosphopantothenoylcysteine decarboxylase / phosphopantothenate---cysteine ligase: coaBC (MXAN_4395).
(3) (R)-4'-Phosphopantothenoyl-L-cysteine <=> Pantetheine 4'-phosphate. (R)-4'-Phosphopantothenoyl-L-cysteine <=> Pantetheine 4'-phosphate + CO2 (R03269, EC 4.1.1.36). Catalysed by phosphopantothenoylcysteine decarboxylase / phosphopantothenate---cysteine ligase: coaBC.
(4) Pantetheine 4'-phosphate <=> Dephospho-CoA. ATP + Pantetheine 4'-phosphate <=> Diphosphate + Dephospho-CoA (R03035, EC 2.7.7.3). Catalysed by pantetheine-phosphate adenylyltransferase: coaD (MXAN_3385), coaD (MXAN_5358).
(5) Dephospho-CoA <=> CoA. ATP + Dephospho-CoA <=> ADP + CoA (R00130, EC 2.7.1.24). Catalysed by dephospho-CoA kinase: coaE (MXAN_3021).

## Biotin biosynthesis, pimeloyl-ACP/CoA => biotin (module M00123, complete in this genome)
(1) Pimeloyl-[acyl-carrier protein] <=> 8-Amino-7-oxononanoate. Pimeloyl-[acyl-carrier protein] + L-Alanine <=> 8-Amino-7-oxononanoate + Acyl-carrier protein + CO2 (R10124, EC 2.3.1.47). Catalysed by 8-amino-7-oxononanoate synthase: bioF (MXAN_1258), MXAN_3748.
(2) New starting compound: Pimeloyl-CoA <=> 8-Amino-7-oxononanoate. Pimeloyl-CoA + L-Alanine <=> 8-Amino-7-oxononanoate + CoA + CO2 (R03210, EC 2.3.1.47). Catalysed by 8-amino-7-oxononanoate synthase: bioF, MXAN_3748.
(3) 8-Amino-7-oxononanoate <=> 7,8-Diaminononanoate. S-Adenosyl-L-methionine + 8-Amino-7-oxononanoate <=> S-Adenosyl-4-methylthio-2-oxobutanoate + 7,8-Diaminononanoate (R03231, EC 2.6.1.62). Catalysed by adenosylmethionine---8-amino-7-oxononanoate aminotransferase: MXAN_0318.
(4) 7,8-Diaminononanoate <=> Dethiobiotin. ATP + 7,8-Diaminononanoate + CO2 <=> ADP + Orthophosphate + Dethiobiotin (R03182, EC 6.3.3.3). Catalysed by dethiobiotin synthetase: bioD (MXAN_1259).
(5) Dethiobiotin <=> Biotin. Dethiobiotin + Sulfur donor + 2 S-Adenosyl-L-methionine + 2 e- + 2 H+ <=> Biotin + 2 L-Methionine + 2 5'-Deoxyadenosine (R01078, EC 2.8.1.6). Catalysed by biotin synthase: bioB (MXAN_1257).

## Molybdenum cofactor biosynthesis, GTP => molybdenum cofactor (module M00880, complete in this genome)
(1) GTP <=> (8S)-3',8-Cyclo-7,8-dihydroguanosine 5'-triphosphate. GTP + S-Adenosyl-L-methionine + Reduced acceptor <=> (8S)-3',8-Cyclo-7,8-dihydroguanosine 5'-triphosphate + 5'-Deoxyadenosine + L-Methionine + Acceptor (R09394, EC 4.1.99.22). Catalysed by GTP 3',8-cyclase: MXAN_0302, moaA (MXAN_4233).
(2) (8S)-3',8-Cyclo-7,8-dihydroguanosine 5'-triphosphate <=> Precursor Z. (8S)-3',8-Cyclo-7,8-dihydroguanosine 5'-triphosphate + H2O <=> Precursor Z + Diphosphate (R11372, EC 4.6.1.17). Catalysed by cyclic pyranopterin monophosphate synthase: moaC (MXAN_1956).
(3) Precursor Z <=> Molybdopterin. Precursor Z + 2 Thiocarboxy-[sulfur-carrier protein] <=> Molybdopterin + 2 Sulfur-carrier protein (R09395, EC 2.8.1.12). Catalysed by MoaE-MoaD fusion protein: moaDE (MXAN_2564).
(4) Molybdopterin <=> Adenylated molybdopterin. ATP + Molybdopterin <=> Diphosphate + Adenylated molybdopterin (R09726, EC 2.7.7.75). Catalysed by molybdopterin adenylyltransferase: moaB (MXAN_2759).
(5) Adenylated molybdopterin <=> Molybdoenzyme molybdenum cofactor. Adenylated molybdopterin + Molybdate <=> Molybdoenzyme molybdenum cofactor + AMP + H2O (R09735, EC 2.10.1.1). Catalysed by molybdopterin molybdotransferase: moeA (MXAN_4212), moeA (MXAN_7413).

## GDP-D-Rha4N biosynthesis, Fru-6P => GDP-D-Rha4N (module M01006, complete in this genome)
(1) D-Fructose 6-phosphate <=> D-Mannose 6-phosphate. D-Mannose 6-phosphate <=> D-Fructose 6-phosphate (R00772, EC 5.3.1.8). Catalysed by mannose-6-phosphate isomerase: MXAN_3503.
(2) D-Mannose 6-phosphate <=> D-Mannose 1-phosphate (R01818, EC 5.4.2.8). Catalysed by phosphomannomutase: MXAN_5717; phosphomannomutase / phosphoglucomutase: algC (MXAN_6499).
(3) D-Mannose 1-phosphate <=> GDP-mannose. GTP + D-Mannose 1-phosphate <=> Diphosphate + GDP-mannose (R00885, EC 2.7.7.13). Catalysed by mannose-1-phosphate guanylyltransferase: MXAN_2043; mannose-1-phosphate guanylyltransferase: MXAN_6501.
(4) GDP-mannose <=> GDP-4-dehydro-6-deoxy-D-mannose. GDP-mannose <=> GDP-4-dehydro-6-deoxy-D-mannose + H2O (R00888, EC 4.2.1.47). Catalysed by GDPmannose 4,6-dehydratase: gmd (MXAN_5327).
(5) GDP-4-dehydro-6-deoxy-D-mannose <=> GDP-4-amino-4,6-dideoxy-alpha-D-mannose. GDP-4-amino-4,6-dideoxy-alpha-D-mannose + 2-Oxoglutarate <=> GDP-4-dehydro-6-deoxy-D-mannose + L-Glutamate (R10460, EC 2.6.1.102). Catalysed by perosamine synthetase: MXAN_3232.

## Methionine degradation (module M00035, complete in this genome)
(1) L-Methionine <=> S-Adenosyl-L-methionine. Orthophosphate + Diphosphate + S-Adenosyl-L-methionine <=> ATP + L-Methionine + H2O (R00177, EC 2.5.1.6). Catalysed by S-adenosylmethionine synthetase: metK (MXAN_6517).
(2) S-Adenosyl-L-methionine <=> S-Adenosyl-L-homocysteine. S-Adenosyl-L-methionine + DNA cytosine <=> S-Adenosyl-L-homocysteine + 5-Methylcytosine in DNA (R04858, EC 2.1.1.37). Catalysed by DNA (cytosine-5)-methyltransferase 1: MXAN_3598.
(3) S-Adenosyl-L-homocysteine <=> L-Homocysteine. S-Adenosyl-L-homocysteine + H2O <=> Adenosine + L-Homocysteine (R00192, EC 3.13.2.1). Catalysed by adenosylhomocysteinase: ahcY (MXAN_6516).
(4) L-Serine + L-Homocysteine <=> L-Cystathionine. L-Serine + L-Homocysteine <=> L-Cystathionine + H2O (R01290, EC 4.2.1.22). Catalysed by cystathionine beta-synthase: MXAN_2041.

## Adenine ribonucleotide biosynthesis, IMP => ADP,ATP (module M00049, complete in this genome)
(1) IMP <=> N6-(1,2-Dicarboxyethyl)-AMP. GTP + IMP + L-Aspartate <=> GDP + Orthophosphate + N6-(1,2-Dicarboxyethyl)-AMP (R01135, EC 6.3.4.4). Catalysed by adenylosuccinate synthase: purA (MXAN_2618).
(2) N6-(1,2-Dicarboxyethyl)-AMP <=> AMP. N6-(1,2-Dicarboxyethyl)-AMP <=> Fumarate + AMP (R01083, EC 4.3.2.2). Catalysed by adenylosuccinate lyase: purB.
(3) AMP <=> ADP. ATP + AMP <=> 2 ADP (R00127, EC 2.7.4.3). Catalysed by adenylate kinase: adk (MXAN_3320).
(4) ADP <=> ATP. ATP + NDP <=> ADP + Nucleoside triphosphate (R00331, EC 2.7.4.6). Catalysed by nucleoside-diphosphate kinase: ndk.

## CMP-KDO biosynthesis, ribulose-5P => CMP-KDO (module M00063, complete in this genome)
(1) D-Ribulose 5-phosphate <=> D-Arabinose 5-phosphate. D-Arabinose 5-phosphate <=> D-Ribulose 5-phosphate (R01530, EC 5.3.1.13). Catalysed by arabinose-5-phosphate isomerase: gutQ (MXAN_5923).
(2) D-Arabinose 5-phosphate <=> 3-Deoxy-D-manno-octulosonate 8-phosphate. 3-Deoxy-D-manno-octulosonate 8-phosphate + Orthophosphate <=> Phosphoenolpyruvate + D-Arabinose 5-phosphate + H2O (R03254, EC 2.5.1.55). Catalysed by 2-dehydro-3-deoxyphosphooctonate aldolase (KDO 8-P synthase): kdsA (MXAN_1095).
(3) 3-Deoxy-D-manno-octulosonate 8-phosphate <=> 3-Deoxy-D-manno-octulosonate. 3-Deoxy-D-manno-octulosonate 8-phosphate + H2O <=> 3-Deoxy-D-manno-octulosonate + Orthophosphate (R03350, EC 3.1.3.45). Catalysed by 3-deoxy-D-manno-octulosonate 8-phosphate phosphatase (KDO 8-P phosphatase): kdsC (MXAN_1094).
(4) 3-Deoxy-D-manno-octulosonate <=> CMP-3-deoxy-D-manno-octulosonate. CTP + 3-Deoxy-D-manno-octulosonate <=> Diphosphate + CMP-3-deoxy-D-manno-octulosonate (R03351, EC 2.7.7.38). Catalysed by 3-deoxy-manno-octulosonate cytidylyltransferase (CMP-KDO synthetase): kdsB (MXAN_1100).

## C1-unit interconversion, prokaryotes (module M00140, complete in this genome)
(1) Tetrahydrofolate <=> 5,10-Methylenetetrahydrofolate. 5,10-Methylenetetrahydrofolate + Glycine + H2O <=> Tetrahydrofolate + L-Serine (R00945, EC 2.1.2.1). Catalysed by glycine hydroxymethyltransferase: MXAN_4593, glyA (MXAN_4766).
(2) 5,10-Methylenetetrahydrofolate <=> 5,10-Methenyltetrahydrofolate. 5,10-Methylenetetrahydrofolate + NADP+ <=> 5,10-Methenyltetrahydrofolate + NADPH (R01220, EC 1.5.1.5). Catalysed by methylenetetrahydrofolate dehydrogenase (NADP+) / methenyltetrahydrofolate cyclohydrolase: folD (MXAN_2226), folD (MXAN_3032).
(3) 5,10-Methenyltetrahydrofolate <=> 10-Formyltetrahydrofolate. 5,10-Methenyltetrahydrofolate + H2O <=> 10-Formyltetrahydrofolate + H+ (R01655, EC 3.5.4.9). Catalysed by methylenetetrahydrofolate dehydrogenase (NADP+) / methenyltetrahydrofolate cyclohydrolase: folD.
(4) 10-Formyltetrahydrofolate <=> Tetrahydrofolate. Tetrahydrofolate + Formate + ATP <=> ADP + Orthophosphate + 10-Formyltetrahydrofolate (R00943, EC 6.3.4.3). Catalysed by formate--tetrahydrofolate ligase: fhs (MXAN_0175).

## Assimilatory sulfate reduction, sulfate => H2S (module M00176, complete in this genome)
(1) Sulfate <=> Adenylyl sulfate. ATP + Sulfate <=> Diphosphate + Adenylyl sulfate (R00529, EC 2.7.7.4). Catalysed by sulfate adenylyltransferase subunit 1: cysN (MXAN_2336); sulfate adenylyltransferase subunit 2: cysD (MXAN_2337).
(2) Adenylyl sulfate <=> 3'-Phosphoadenylyl sulfate. ATP + Adenylyl sulfate <=> ADP + 3'-Phosphoadenylyl sulfate (R00509, EC 2.7.1.25). Catalysed by adenylylsulfate kinase: cysC (MXAN_3487), MXAN_4064.
(3) 3'-Phosphoadenylyl sulfate <=> Sulfite. Thioredoxin + 3'-Phosphoadenylyl sulfate <=> Thioredoxin disulfide + Sulfite + Adenosine 3',5'-bisphosphate (R02021, EC 1.8.4.8). Catalysed by phosphoadenosine phosphosulfate reductase: MXAN_2340.
(4) Sulfite <=> Hydrogen sulfide. Hydrogen sulfide + 3 NADP+ + 3 H2O <=> Sulfite + 3 NADPH + 3 H+ (R00858, EC 1.8.1.2). Catalysed by sulfite reductase (NADPH) flavoprotein alpha-component: cysJ (MXAN_2335); sulfite reductase (NADPH) hemoprotein beta-component: cysI (MXAN_2334).

## Glycine cleavage system (module M00621, complete in this genome)
(1) Glycine + Lipoylprotein <=> [Protein]-S8-aminomethyldihydrolipoyllysine + CO2 (R03425, EC 1.4.4.2). Catalysed by glycine cleavage system P protein (glycine dehydrogenase): gcvP (MXAN_3042).
(2) [Protein]-S8-aminomethyldihydrolipoyllysine + Tetrahydrofolate <=> Dihydrolipoylprotein + 5,10-Methylenetetrahydrofolate + Ammonia (R04125, EC 2.1.2.10). Catalysed by glycine cleavage system T protein (aminomethyltransferase): gcvT (MXAN_3040).
(3) Dihydrolipoylprotein <=> Lipoylprotein. Dihydrolipoylprotein + NAD+ <=> Lipoylprotein + NADH + H+ (R03815, EC 1.8.1.4). Catalysed by dihydrolipoyl dehydrogenase: lpdA.
(4) From the substrate of step 2: Glycine + Tetrahydrofolate <=> Ammonia + 5,10-Methylenetetrahydrofolate. Glycine + Tetrahydrofolate + NAD+ <=> 5,10-Methylenetetrahydrofolate + Ammonia + CO2 + NADH + H+ (R01221, EC 1.4.1.27). Catalysed by glycine cleavage system P protein (glycine dehydrogenase): gcvP; dihydrolipoyl dehydrogenase: lpdA; glycine cleavage system T protein (aminomethyltransferase): gcvT; glycine cleavage system H protein: gcvH (MXAN_3041).

## Fatty acid biosynthesis, initiation (module M00082, complete in this genome)
(1) Acetyl-CoA <=> Malonyl-CoA. ATP + Acetyl-CoA + HCO3- <=> ADP + Orthophosphate + Malonyl-CoA (R00742, EC 6.4.1.2). Catalysed by acetyl-CoA carboxylase, biotin carboxylase subunit: pccA (MXAN_1111), accC (MXAN_5595), accC (MXAN_5767); acetyl-CoA carboxylase carboxyl transferase subunit alpha: accA (MXAN_4039); acetyl-CoA carboxylase carboxyl transferase subunit beta: accD (MXAN_2704); acetyl-CoA carboxylase biotin carboxyl carrier protein: MXAN_5594, accB (MXAN_5768).
(2) Malonyl-CoA <=> Malonyl-[acyl-carrier protein]. Malonyl-CoA + Acyl-carrier protein <=> CoA + Malonyl-[acyl-carrier protein] (R01626, EC 2.3.1.39). Catalysed by [acyl-carrier-protein] S-malonyltransferase: fabD (MXAN_4771).
(3) From the substrate of step 1: Acetyl-CoA <=> Acetyl-[acyl-carrier protein]. Reaction R01624. No gene is listed for this step.
(4) Acetyl-[acyl-carrier protein] + Malonyl-[acyl-carrier protein] <=> Acetoacetyl-[acp]. Acetyl-[acyl-carrier protein] + Malonyl-[acyl-carrier protein] <=> Acetoacetyl-[acp] + CO2 + Acyl-carrier protein (R04355, EC 2.3.1.179, 2.3.1.41). Catalysed by 3-oxoacyl-[acyl-carrier-protein] synthase I: MXAN_0083, MXAN_1814, MXAN_2097, MXAN_5063; 3-oxoacyl-[acyl-carrier-protein] synthase II: MXAN_4301, fabF (MXAN_4768), MXAN_5868, MXAN_6395, MXAN_6396, fabF (MXAN_6400), MXAN_6401.
Alternative to steps 3-4: Acetyl-CoA + Malonyl-[acyl-carrier protein] <=> Acetoacetyl-[acp]. Acetyl-CoA + Malonyl-[acyl-carrier protein] <=> Acetoacetyl-[acp] + CoA + CO2 (R10707, EC 2.3.1.180). Catalysed by 3-oxoacyl-[acyl-carrier-protein] synthase III: MXAN_0215, MXAN_0853, MXAN_7242, MXAN_7353.

## dTDP-L-Rha biosynthesis, Glc-1P => dTDP-L-Rha (module M00793, complete in this genome)
(1) D-Glucose 1-phosphate <=> dTDP-glucose. dTTP + D-Glucose 1-phosphate <=> Diphosphate + dTDP-glucose (R02328, EC 2.7.7.24). Catalysed by glucose-1-phosphate thymidylyltransferase: rfbA (MXAN_4611).
(2) dTDP-glucose <=> dTDP-4-oxo-6-deoxy-D-glucose. dTDP-glucose <=> dTDP-4-oxo-6-deoxy-D-glucose + H2O (R06513, EC 4.2.1.46). Catalysed by dTDP-glucose 4,6-dehydratase: MXAN_3506, rfbB (MXAN_4613).
(3) dTDP-4-oxo-6-deoxy-D-glucose <=> dTDP-4-dehydro-beta-L-rhamnose (R06514, EC 5.1.3.13). Catalysed by dTDP-4-dehydrorhamnose 3,5-epimerase: rfbC (MXAN_4610).
